Pyrimidine catabolism in Bifidobacterium adolescentis ATCC 15703
Subsystem of AGORA 1.03 Bifidobacterium adolescentis ATCC 15703, a genome-scale metabolic model of Bifidobacterium adolescentis ATCC 15703. It holds 5 reactions and 1 gene.

1. DUTP Diphosphatase, EC 3.6.1.-, 3.6.1.23, 3.6.1.9
   dUTP + H2O → dUMP + H+ + Diphosphate  (cytosol)
   Genes: 367928.17.peg.1087

2. 5-Nucleotidase (dUMP), EC 3.1.3.5, 3.1.3.89
   dUMP + H2O → Deoxyuridine + phosphate  (cytosol)

3. 5-Nucleotidase (UMP), EC 3.1.3.5
   H2O + UMP → phosphate + Uridine  (cytosol)

4. 5-Nucleotidase (CMP), EC 3.1.3.5, 3.1.3.91
   CMP + H2O → Cytidine + phosphate  (cytosol)

5. 5-Nucleotidase (dTMP), EC 3.1.3.35, 3.1.3.5, 3.1.3.89
   dTMP + H2O → phosphate + Thymidine  (cytosol)